One subsystem of C_symbiosum (DriesClose/Validation-PaRMMoSaHN), a genome-scale metabolic model of an organism or community that the file does not name: 5 reactions and 3 genes.

- H2O + NAD + p-Hydroxybenzaldehyde <-> 2 H+ + NADH + 4-Hydroxybenzoate in the cytosol. 4-hydroxybenzaldehyde:NAD+ oxidoreductase (EC 1.2.1.64), no gene assigned.
- H+ + NADH + Cyclohexanone <-> NAD + Hexalin in the cytosol. cyclohexanol:NAD+ oxidoreductase (EC 1.1.1.245), encoded by NOEMGP_14435.
- NAD + 2-phenylethanol <-> H+ + NADH + alpha-Tolualdehyde in the cytosol. Phenylethylalcohol:NAD+ oxidoreductase (EC 1.1.1.1), encoded by NOEMGP_11310 or NOEMGP_12930.
- NAD + Tyrosol <-> H+ + NADH + 4-Hydroxyphenylacetaldehyde in the cytosol. 4-Hydroxyphenylethanol:NAD+ oxidoreductase (EC 1.1.1.1), encoded by NOEMGP_11310 or NOEMGP_12930.
- H2O + NAD + 3-Hydroxybenzaldehyde <-> 2 H+ + NADH + 3-Hydroxybenzoate in the cytosol. 3-hydroxybenzaldehyde:NAD+ oxidoreductase (EC 1.2.1.64), no gene assigned.

Subsystem: 3-chlorotoluene degradation II